One subsystem of AGORA2 Salmonella enterica subsp enterica serovar Typhi str P stx 12, a genome-scale metabolic model of Salmonella enterica subsp enterica serovar Typhi str P stx 12, version 2.01: 22 reactions and 24 genes.

- 2-oxoadipate(2-) + CoA + NAD+ → CO2 + glutaryl-CoA(5-) + NADH in the cytosol. 2-oxodipate:lipoamide 2-oxidoreductase(decarboxylating and acceptor-succinylating), encoded by WP_000972986.1.
- N2-Acetyl-L-aminoadipyl-delta-phosphate + NADPH → N2-Acetyl-L-aminoadipate semialdehyde + NADP+ + phosphate in the cytosol. Lysine biosynthesis AAA pathway 2/AcetylCoA to Lysine, encoded by STBHUCCB_RS20245 or WP_000799940.1 or WP_001289141.1.
- H2O + Lysopine + NADP+ ⇌ H+ + L-lysine + NADPH + Pyruvate in the cytosol. N2-(D-1-carboxylethyl)-L-lysine:NADP+ oxidoreductase (L-lysine-forming), encoded by STBHUCCB_RS12610 or WP_000412190.1.
- L-lysine ⇌ (3S)-3,6-Diaminohexanoate in the cytosol. Lysine 2,3-aminomutase (EC 5.4.3.2), encoded by STBHUCCB_RS22325.
- H+ + L-lysine → 1,5-Diaminopentane + CO2 in the cytosol. lysine decarboxylase (EC 4.1.1.18), encoded by (WP_000978690.1 or WP_001278580.1) or STBHUCCB_RS01500 or STBHUCCB_RS01185.
- 1,5-Diaminopentane + 2-Oxoglutarate → L-glutamate + H2O + H+ + Piperideine in the cytosol. Cadaverine aminotranferase, no gene assigned.
- 5-Aminopentanoate + 2-Oxoglutarate ⇌ L-glutamate + 5-Oxopentanoate in the cytosol. 5-aminopentanoate:2-oxoglutarate aminotransferase (EC 2.6.1.48), no gene assigned.
- 2-Oxoglutarate + N-Succinyl-LL-2,6-diaminoheptanedioate ⇌ L-glutamate + N-Succinyl-2-L-amino-6-oxoheptanedioate in the cytosol. succinyldiaminopimelate transaminase (EC 2.6.1.17), encoded by 1132507.4.4325_8.peg.
- H2O + NAD+ + 5-Oxopentanoate ⇌ Glutarate + 2 H+ + NADH in the cytosol. glutarate-semialdehyde:NAD+ oxidoreductase (EC 1.2.1.20), no gene assigned.
- ATP + CoA + Glutarate → ADP + glutaryl-CoA(5-) + phosphate in the cytosol. glutaryl-CoA synthetase (EC 6.2.1.6), no gene assigned.
- 2 H2O + NAD+ + Piperideine → 5-Aminopentanoate + H+ + NADH in the cytosol. Piperideine dehydrogenase (EC 1.5.1), no gene assigned.
- L-lysine ⇌ D-lysine in the cytosol. Lysine racemase, encoded by STBHUCCB_RS16835 or STBHUCCB_RS02420.
- D-lysine ⇌ 2,5-Diaminohexanoate in the cytosol. D-2,6-Diaminohexanoic acid 5,6-aminomutase, encoded by WP_000045264.1.
- L-Aspartate 4-semialdehyde + Pyruvate ⇌ 4-hydroxy-tetrahydrodipicolinate + H2O + H+ in the cytosol. 4-hydroxy-tetrahydrodipicolinate synthase, encoded by 1132507.4.414.peg.
- 4-hydroxy-tetrahydrodipicolinate + H+ + NADH ⇌ H2O + NAD+ + 2,3,4,5-Tetrahydrodipicolinate in the cytosol. 4-hydroxy-tetrahydrodipicolinate reductase, encoded by 1132507.4.76.peg.
- H2O + Succinyl-CoA + 2,3,4,5-Tetrahydrodipicolinate → CoA + N-Succinyl-2-L-amino-6-oxoheptanedioate in the cytosol. tetrahydrodipicolinate succinylase (EC 2.3.1.117), encoded by 1132507.4.238.peg.
- H2O + N6-Acetyl-LL-2,6-diaminoheptanedioate ⇌ LL-2,6-Diaminoheptanedioate + Acetate in the cytosol. N-acetyl-L,L-diaminopimelate deacetylase (EC 3.5.1.47), encoded by 1132507.4.3588_17.peg.
- LL-2,6-Diaminoheptanedioate ⇌ meso-2,6-Diaminoheptanedioate in the cytosol. diaminopimelate epimerase (EC 5.1.1.7), encoded by WP_001160671.1 or STBHUCCB_RS17010.
- meso-2,6-Diaminoheptanedioate + H+ → CO2 + L-lysine in the cytosol. diaminopimelate decarboxylase (EC 4.1.1.20), encoded by 1132507.4.710_21.peg.
- S-Adenosyl-L-methionine + Peptidyl-L-lysine → Protein N6-Methyl-L-Lysine + S-Adenosyl-L-homocysteine in the cytosol. HMR 6975 (EC 2.1.1.43), encoded by STBHUCCB_RS02985.
- Protein N6-Methyl-L-Lysine + S-Adenosyl-L-methionine → Protein N6,N6-dimethyl-L-lysine + S-Adenosyl-L-homocysteine in the cytosol. S-Adenosyl-L-Methionine:Cytochrome-C-L-Lysine N6-Methyltransferase (EC 2.1.1.43), encoded by STBHUCCB_RS02985.
- H2O + N-Succinyl-LL-2,6-diaminoheptanedioate → LL-2,6-Diaminoheptanedioate + Succinate in the cytosol. succinyl-diaminopimelate desuccinylase (EC 3.5.1.18), encoded by 1132507.4.420.peg.

Subsystem: Lysine metabolism